Glycine, serine and threonine metabolism in Ruminococcaceae bacterium P7
Subsystem of 1200751.0 (lanl/friendlyNets), a genome-scale metabolic model of Ruminococcaceae bacterium P7. It holds 17 reactions and 20 genes.
The model file names no subsystems; reactions are grouped by the subsystem or pathway that their identifiers have in BiGG, VMH, KEGG or MetaCyc, so a group may be only a fragment of its pathway.

reaction | equation | compartment | EC | gene rule | PMID
ATP:L-aspartate 4-phosphotransferase | ATP + L-Aspartate ⇌ 4-Phospho-L-aspartate + ADP | cytosol | 2.7.2.4 | SCX10591.1 | -
L-Aspartate-4-semialdehyde:NADP+ oxidoreductase (phosphorylating) | NADPH + H+ + 4-Phospho-L-aspartate → NADP + Phosphate + L-Aspartate4-semialdehyde | cytosol | 1.2.1.11 | SCX00254.1 | -
L-Homoserine:NAD+ oxidoreductase | L-Homoserine + NAD ⇌ NADH + H+ + L-Aspartate4-semialdehyde | cytosol | 1.1.1.3 | SCX10598.1 | -
L-Homoserine:NADP+ oxidoreductase | NADP + L-Homoserine ⇌ NADPH + H+ + L-Aspartate4-semialdehyde | cytosol | 1.1.1.3 | SCX10598.1 | -
ATP:(R)-glycerate 3-phosphotransferase | Glycerate + ATP → 3-Phosphoglycerate + ADP + H+ | cytosol | 2.7.1.31 | SCX32980.1 | -
3-Phospho-D-glycerate:NAD+ 2-oxidoreductase | NAD + 3-Phosphoglycerate ⇌ 3-Phosphonooxypyruvate + NADH + H+ | cytosol | 1.1.1.95 | SCX28205.1 or SCX25882.1 or SCX05396.1 | -
3-Phosphoserine:2-oxoglutarate aminotransferase | 2-Oxoglutarate + phosphoserine ⇌ L-Glutamate + 3-Phosphonooxypyruvate | cytosol | 2.6.1.52 | SCX05403.1 | -
5,10-Methylenetetrahydrofolate:glycine hydroxymethyltransferase | H2O + Glycine + 5-10-Methylenetetrahydrofolate ⇌ Tetrahydrofolate + L-Serine | cytosol | 2.1.2.1 | SCX12970.1 | -
L-serine ammonia-lyase | L-Serine → Pyruvate + NH3 | cytosol | 4.2.1.13, 4.3.1.17, 4.3.1.19 | SCX00841.1 | -
L-serine hydro-lyase [adding 1-C-(indol-3-yl)glycerol 3-phosphate; L-tryptophan and glyceraldehyde-3-phosphate-forming] | L-Serine + Indoleglycerol phosphate → H2O + L-Tryptophan + Glyceraldehyde3-phosphate | cytosol | 4.2.1.20 | SCX16424.1 and SCX16435.1 | -
L-serine hydro-lyase (adding homocysteine; L-cystathionine-forming) | L-Serine + Homocysteine ⇌ (2R)-2-azaniumyl-4-{[(2R)-2-azaniumyl-2-carboxylatoethyl]sulfanyl}butanoate + H2O | cytosol | 4.2.1.22 | SCX14219.1 | -
ATP:L-homoserine O-phosphotransferase | ATP + L-Homoserine → O-Phospho-L-homoserine + ADP + H+ | cytosol | 2.7.1.39 | SCX12317.1 | -
O-phospho-L-homoserine phosphate-lyase (adding water;L-threonine-forming) | H2O + O-Phospho-L-homoserine → Phosphate + L-Threonine | cytosol | 4.2.3.1, 4.2.99.2 | SCX17056.1 | -
L-threonine ammonia-lyase (2-oxobutanoate-forming) | L-Threonine → 2-Oxobutyrate + NH3 | cytosol | 4.3.1.19 | SCX00841.1 | -
O-phospho-L-serine phosphohydrolase | phosphoserine + H2O → Phosphate + L-Serine | cytosol | 3.1.3.3 | SCX20304.1 or SCX12317.1 | -
L-cystathionine cysteine-lyase (deaminating; 2-oxobutanoate-forming) | H2O + Cystathionine → NH3 + L-Cysteine + 2-Oxobutyrate | cytosol | 4.4.1.1 | SCX14229.1 | -
choline dehydrogenase | NAD + Choline ⇌ Betaine aldehyde + NADH + H+ | cytosol | 1.1.1.1 | SCX21409.1 or SCX04774.1 or SCX22227.1 | -